One subsystem of filtered-Reactions.tbl (DriesClose/Validation-PaRMMoSaHN), a genome-scale metabolic model of an organism or community that the file does not name: 6 reactions and 1 gene.

- H2O + LACT -> D-Glucose + Galactose in the cytosol. Lactose galactohydrolase (EC 3.2.1.108), encoded by MAHDIM_11415.
- H2O + beta-Lactose -> beta-D-Glucose + beta D-Galactose in the cytosol. Lactose galactohydrolase (EC 3.2.1.108), encoded by MAHDIM_11415.
- H2O + LACT -> Galactose + ALPHA-D-GLUCOSE in the cytosol. Lactose galactohydrolase (EC 3.2.1.108), encoded by MAHDIM_11415.
- H2O + LACT -> beta D-Galactose + ALPHA-D-GLUCOSE in the cytosol. Lactose galactohydrolase (EC 3.2.1.108), encoded by MAHDIM_11415.
- H2O + LACT -> beta-D-Glucose + beta D-Galactose in the cytosol. Lactase (EC 3.2.1.108), encoded by MAHDIM_11415.
- H2O + beta-Lactose -> D-Glucose + Galactose in the cytosol. Lactose galactohydrolase (EC 3.2.1.108), encoded by MAHDIM_11415.

Subsystem: lactose degradation III